Valine, leucine and isoleucine degradation in Francisella tularensis subsp. tularensis
Subsystem of 119856.8 (emmamglass/Bacterial_Pathogens_GENRE_Database), a genome-scale metabolic model of Francisella tularensis subsp. tularensis. It holds 15 reactions and 7 genes.
The model file names no subsystems; reactions are grouped by the subsystem or pathway that their identifiers have in BiGG, VMH, KEGG or MetaCyc, so a group may be only a fragment of its pathway.
The model names genes by KEGG entries, such as ftd:AS84_1566. These are probably homologs, not this organism's own genes.

- 3-Oxo-2-methylpropanoate + H2O + NAD <=> Methylmalonate + NADH + 2 H+ in the cytosol. (S)-Methylmalonate semialdehyde:NAD+ oxidoreductase (EC 1.2.1.3), encoded by ftd:AS84_1566.
- (2R)-3-hydroxy-2-methylpropanoate + NAD <=> (2S)-2-methyl-3-oxopropanoate + NADH + H+ in the cytosol. 3-Hydroxy-2-methylpropanoate:NAD+ oxidoreductase (EC 1.1.1.31, 1.1.1.35), encoded by ftd:AS84_679 or fty:CH70_1601.
- L-Valine + 2-Oxoglutarate <=> L-Glutamate + 3-Methyl-2-oxobutanoate in the cytosol. Valine Transaminase (EC 2.6.1.42, 2.6.1.6), encoded by ftd:AS84_652.
- L-Isoleucine + 2-Oxoglutarate <=> 3MOP + L-Glutamate in the cytosol. Isoleucine Transaminase (EC 2.6.1.42), encoded by ftd:AS84_652.
- L-Leucine + 2-Oxoglutarate <=> 4MOP + L-Glutamate in the cytosol. BRANCHED-CHAINAMINOTRANSFERLEU-RXN (EC 2.6.1.42, 2.6.1.6, 2.6.1.67), encoded by ftd:AS84_652.
- TPP + H+ + 4MOP <=> 3-Methyl-1-hydroxybutyl-TPP + CO2 in the cytosol. 3-methyl-2-oxobutanoate dehydrogenase, 4-Methyl-2-oxopentanoate transforming (EC 1.2.4.4), encoded by phm:PSMK_10410.
- Lipoamide + 3-Methyl-1-hydroxybutyl-TPP <=> S-(3-Methylbutanoyl)-dihydrolipoamide-E + TPP + H+ in the cytosol. rxn07433 (EC 1.2.4.4), encoded by phm:PSMK_10410.
- 2-Methyl-1-hydroxybutyl-TPP + Lipoamide <=> S-(2-Methylbutanoyl)-dihydrolipoamide-E + TPP + H+ in the cytosol. rxn07435 (EC 1.2.4.4), encoded by phm:PSMK_10410.
- TPP + H+ + 3MOP <=> CO2 + 2-Methyl-1-hydroxybutyl-TPP in the cytosol. 3-methyl-2-oxobutanoate dehydrogenase, 3-Methyl-2-oxopentanoate transforming (EC 1.2.4.4), encoded by phm:PSMK_10410.
- 2-Methyl-1-hydroxypropyl-TPP + Lipoamide <=> TPP + S-(2-Methylpropionyl)-dihydrolipoamide in the cytosol. 3-methyl-2-oxobutanoate dehydrogenase, 2-Methyl-1-hydroxypropyl-ThPP transforming (EC 1.2.4.4), encoded by phm:PSMK_10410.
- TPP + H+ + 3-Methyl-2-oxobutanoate <=> CO2 + 2-Methyl-1-hydroxypropyl-TPP in the cytosol. 3-methyl-2-oxobutanoate dehydrogenase (EC 1.2.4.4), encoded by phm:PSMK_10410.
- 2-Methylacetoacetyl-CoA + CoA <=> Acetyl-CoA + Propionyl-CoA in the cytosol. Acetyl-Coa C-Acyltransferase (EC 2.3.1.16, 2.3.1.9), encoded by ftd:AS84_1066.
- Methacrylyl-CoA + H2O <=> (S)-3-Hydroxyisobutyryl-CoA in the cytosol. (S)-3-Hydroxyisobutyryl-CoA hydro-lyase (EC 4.2.1.17), encoded by dex:HWD60_13890.
- H2O + Dimethylacryloyl-CoA <=> 3-Hydroxyisovaleryl-CoA in the cytosol. Enoyl-Coa Hydratase, 3-Hydroxyisovaleryl-Coa Forming (EC 4.2.1.17), encoded by dex:HWD60_13890.
- 2-methyl-3-hydroxy-butyryl-CoA <=> Tiglyl-CoA + H2O in the cytosol. Unsaturated Acyl-Coa Hydratase (EC 4.2.1.17), encoded by dex:HWD60_13890.

Genes: ftd:AS84_1566, ftd:AS84_679, fty:CH70_1601, ftd:AS84_652, phm:PSMK_10410, ftd:AS84_1066, dex:HWD60_13890